Sulfur cycle - Rugamonas sp. DEMB1
KEGG pathway rug01320
Organism: Rugamonas sp. DEMB1 (Prokaryotes > Bacteria > Betaproteobacteria > Rugamonas)
The steps and any description are KEGG's general ones. This genome's genes are matched to them by orthology.
Class: Pathway map

Sulfur is one of the six most common chemical elements CHNOPS that constitute living organisms. This map shows a biogeochemical cycle of sulfur compounds and how different microorganisms are responsible for chemical transformations under different environments including atmospheric, hydrospheric and lithospheric environments. Details of chemical reactions and responsible enzymes are shown in map00920 for Sulfur metabolism. Here chemical transformations are represented by KEGG modules, including sulfur reduction from elemental sulfur to hydrogen sulfide by sulfur-reducing bacteria and archaea, sulfide oxidation from hydrogen sulfide to elemental sulfur by sulfur-oxidizing phototrophs, sulfur oxidataion from thiosulfate to sulfate by sulfur-oxidizing chemotrophs, dissimilatory sulfate reduction by sulfate-reducing bacteria and archaea, and assimilatory sulfate reduction by both prokaryotes and eukaryotes excluding animals.

Assimilatory sulfate reduction, sulfate => H2S (module M00176, complete in this genome)
1. Sulfate => Adenylyl sulfate. ATP + Sulfate <=> Diphosphate + Adenylyl sulfate (R00529, EC 2.7.7.4). Catalysed by sulfate adenylyltransferase subunit 1: QC826_21000; sulfate adenylyltransferase subunit 2: cysD (QC826_20995).
2. Adenylyl sulfate => 3'-Phosphoadenylyl sulfate. ATP + Adenylyl sulfate <=> ADP + 3'-Phosphoadenylyl sulfate (R00509, EC 2.7.1.25). Catalysed by adenylylsulfate kinase: cysC (QC826_17940).
3. 3'-Phosphoadenylyl sulfate => Sulfite. Thioredoxin + 3'-Phosphoadenylyl sulfate <=> Thioredoxin disulfide + Sulfite + Adenosine 3',5'-bisphosphate (R02021, EC 1.8.4.8). Catalysed by phosphoadenosine phosphosulfate reductase: QC826_20990.
4. Sulfite => Hydrogen sulfide. Hydrogen sulfide + 3 NADP+ + 3 H2O <=> Sulfite + 3 NADPH + 3 H+ (R00858, EC 1.8.1.2). Catalysed by sulfite reductase (NADPH) flavoprotein alpha-component: QC826_11085, QC826_23110; sulfite reductase (NADPH) hemoprotein beta-component: QC826_20980.

Further reactions
Thiosulfate => Tetrathionate. 2 Thiosulfate + 2 Ferricytochrome c <=> Tetrathionate + 2 Ferrocytochrome c (R00029, EC 1.8.2.2). Catalysed by thiosulfate dehydrogenase: QC826_22365.
Hydrogen sulfide => L-Cysteine. O-Acetyl-L-serine + Hydrogen sulfide <=> L-Cysteine + Acetate (R00897, EC 2.5.1.47). Catalysed by cysteine synthase: cysK (QC826_01705).
Links Tetrathionate and Thiosulfate. Tetrathionate + 2 e- <=> 2 Thiosulfate (R10150). Catalysed by tetrathionate reductase subunit A: QC826_27000; tetrathionate reductase subunit B: QC826_27015; tetrathionate reductase subunit C: nrfD (QC826_27010).

Modules complete in this genome
Cysteine biosynthesis, serine => cysteine (M00021)
Assimilatory sulfate reduction, sulfate => H2S (M00176)
